Terpenoid backbone biosynthesis - Saccharolobus solfataricus SARC-C
KEGG pathway ssof00900
Organism: Saccharolobus solfataricus SARC-C (Prokaryotes > Archaea > Thermoproteota > Saccharolobus)
Genes are placed on KEGG's reference pathway by orthology. The organism may not use every step.
Class: Metabolism > Metabolism of terpenoids and polyketides

C5 isoprenoid biosynthesis, mevalonate pathway (module M00095, complete in this genome):
1. Acetyl-CoA <=> Acetoacetyl-CoA. 2 Acetyl-CoA <=> CoA + Acetoacetyl-CoA (R00238, EC 2.3.1.9). Catalysed by acetyl-CoA C-acetyltransferase: SULC_0180, SULC_0429, SULC_0499, SULC_0668, SULC_1634, SULC_2800, SULC_2801.
2. Acetoacetyl-CoA + Acetyl-CoA => (S)-3-Hydroxy-3-methylglutaryl-CoA. (S)-3-Hydroxy-3-methylglutaryl-CoA + CoA <=> Acetyl-CoA + H2O + Acetoacetyl-CoA (R01978, EC 2.3.3.10). Catalysed by hydroxymethylglutaryl-CoA synthase: SULC_1633.
3. (S)-3-Hydroxy-3-methylglutaryl-CoA => (R)-Mevalonate. (R)-Mevalonate + CoA + 2 NADP+ <=> (S)-3-Hydroxy-3-methylglutaryl-CoA + 2 NADPH + 2 H+ (R02082, EC 1.1.1.34). Catalysed by hydroxymethylglutaryl-CoA reductase (NADPH): hmgA (SULC_1636).
4. (R)-Mevalonate => (R)-5-Phosphomevalonate. ATP + (R)-Mevalonate <=> ADP + (R)-5-Phosphomevalonate (R02245, EC 2.7.1.36). Catalysed by mevalonate kinase: mvk (SULC_1399).
5. (R)-5-Phosphomevalonate => (R)-5-Diphosphomevalonate. ATP + (R)-5-Phosphomevalonate <=> ADP + (R)-5-Diphosphomevalonate (R03245, EC 2.7.4.2). Catalysed by phosphomevalonate kinase: SULC_0773.
6. (R)-5-Diphosphomevalonate => Isopentenyl diphosphate. ATP + (R)-5-Diphosphomevalonate <=> ADP + Orthophosphate + Isopentenyl diphosphate + CO2 (R01121, EC 4.1.1.33). Catalysed by diphosphomevalonate decarboxylase: mvaD (SULC_0774).
7. Isopentenyl diphosphate <=> Dimethylallyl diphosphate (R01123, EC 5.3.3.2). Catalysed by isopentenyl-diphosphate Delta-isomerase: SULC_1080.

C10-C20 isoprenoid biosynthesis, bacteria (module M00364, complete in this genome):
1. Dimethylallyl diphosphate + Isopentenyl diphosphate => Geranyl diphosphate. Dimethylallyl diphosphate + Isopentenyl diphosphate <=> Diphosphate + Geranyl diphosphate (R01658, EC 2.5.1.1). Catalysed by geranylgeranyl diphosphate synthase, type I: SULC_1079.
2. Geranyl diphosphate + Isopentenyl diphosphate => trans,trans-Farnesyl diphosphate. Geranyl diphosphate + Isopentenyl diphosphate <=> Diphosphate + trans,trans-Farnesyl diphosphate (R02003, EC 2.5.1.10). Catalysed by geranylgeranyl diphosphate synthase, type I: SULC_1079.
3. trans,trans-Farnesyl diphosphate + Isopentenyl diphosphate => Geranylgeranyl diphosphate. trans,trans-Farnesyl diphosphate + Isopentenyl diphosphate <=> Diphosphate + Geranylgeranyl diphosphate (R02061, EC 2.5.1.29). Catalysed by geranylgeranyl diphosphate synthase, type I: SULC_1079.

C5 isoprenoid biosynthesis, mevalonate pathway, archaea (module M00849, partly present):
1. Acetyl-CoA <=> Acetoacetyl-CoA. Reaction R00238 (SULC_0180, SULC_0429, SULC_0499, SULC_0668, SULC_1634, SULC_2800, SULC_2801), as in step 1 of module M00095.
2. Acetoacetyl-CoA + Acetyl-CoA => (S)-3-Hydroxy-3-methylglutaryl-CoA. Reaction R01978 (SULC_1633), as in step 2 of module M00095.
3. (S)-3-Hydroxy-3-methylglutaryl-CoA => (R)-Mevalonate. Reaction R02082 (hmgA), as in step 3 of module M00095.
4. (R)-Mevalonate => (R)-5-Phosphomevalonate. Reaction R02245 (mvk), as in step 4 of module M00095.
5. (R)-5-Phosphomevalonate => trans-Anhydromevalonate 5-phosphate. Reaction R12894. No gene is listed for this step.
6. trans-Anhydromevalonate 5-phosphate => Isopentenyl phosphate. trans-Anhydromevalonate 5-phosphate <=> Isopentenyl phosphate + CO2 (R12895, EC 4.1.1.126). Catalysed by flavin prenyltransferase: SULC_1456.
7. From the product of step 3: (R)-Mevalonate => (R)-Mevalonate 3-phosphate. Reaction R10779. No gene is listed for this step.
8. (R)-Mevalonate 3-phosphate => (R)-Mevalonate 3,5-bisphosphate. Reaction R10780. No gene is listed for this step.
9. (R)-Mevalonate 3,5-bisphosphate => Isopentenyl phosphate. Reaction R10781. No gene is listed for this step.
10. Isopentenyl phosphate => Isopentenyl diphosphate. ATP + Isopentenyl phosphate <=> ADP + Isopentenyl diphosphate (R10093, EC 2.7.4.26). Catalysed by isopentenyl phosphate kinase: SULC_1081.
11. Isopentenyl diphosphate <=> Dimethylallyl diphosphate. Reaction R01123 (SULC_1080), as in step 7 of module M00095.

Further reactions:
Geranylgeranyl diphosphate => all-trans-Hexaprenyl diphosphate. Geranylgeranyl diphosphate + 2 Isopentenyl diphosphate <=> all-trans-Hexaprenyl diphosphate + 2 Diphosphate (R09246, EC 2.5.1.82). Catalysed by hexaprenyl diphosphate synthase: SULC_0149.
Geranylgeranyl diphosphate => tritrans,heptacis-Undecaprenyl diphosphate. Geranylgeranyl diphosphate + 7 Isopentenyl diphosphate <=> 7 Diphosphate + tritrans,heptacis-Undecaprenyl diphosphate (R09730, EC 2.5.1.89). Catalysed by tritrans,polycis-undecaprenyl-diphosphate synthase [geranylgeranyl-diphosphate specific]: uppS (SULC_1175).

Modules complete in this genome:
C10-C20 isoprenoid biosynthesis, bacteria (M00364)
C10-C20 isoprenoid biosynthesis, archaea (M00365)
C5 isoprenoid biosynthesis, mevalonate pathway (M00095)
